OptFlux repository model iJN746: Peptidoglycan Biosynthesis
Organism: Pseudomonas putida KT2440
7 reactions and 7 genes.

1. D-alanine-D-alanine ligase (reversible) (ALAALAr), EC 6.3.2.4
   2 D-Alanine + ATP <=> ADP + D-Alanyl-D-alanine + H+ + Phosphate  (cytoplasm)
   Genes: PP_1339 or PP_4346

2. UDP-N-acetylmuramoyl-L-alanyl-D-glutamyl-meso-2,6-diaminopimeloyl-D-alanyl-D-alanine synthetase (UGMDDS), EC 6.3.2.10
   D-Alanyl-D-alanine + ATP + UDP-N-acetylmuramoyl-L-alanyl-D-gamma-glutamyl-meso-2,6-diaminopimelate => ADP + H+ + Phosphate + UDP-N-acetylmuramoyl-L-alanyl-D-glutamyl-meso-2,6-diaminopimeloyl-D-alanyl-D-alanine  (cytoplasm)
   Genes: PP_1333

3. phospho-N-acetylmuramoyl-pentapeptide-transferase (meso-2,6-diaminopimelate) (PAPPT3), EC 2.7.8.13
   Undecaprenyl phosphate + UDP-N-acetylmuramoyl-L-alanyl-D-glutamyl-meso-2,6-diaminopimeloyl-D-alanyl-D-alanine => Undecaprenyl-diphospho-N-acetylmuramoyl-L-alanyl-D-glutamyl-meso-2,6-diaminopimeloyl-D-alanyl-D-alanine + UMP  (cytoplasm)
   Genes: PP_1334

4. UDP-N-acetylglucosamine-N-acetylmuramyl-(pentapeptide)pyrophosphoryl-undecaprenol N-acetylglucosamine transferase (UAGPT3), EC 2.4.1.227
   UDP-N-acetyl-D-glucosamine + Undecaprenyl-diphospho-N-acetylmuramoyl-L-alanyl-D-glutamyl-meso-2,6-diaminopimeloyl-D-alanyl-D-alanine => H+ + Undecaprenyl-diphospho-N-acetylmuramoyl-(N-acetylglucosamine)-L-ala-D-glu-meso-2,6-diaminopimeloyl-D-ala-D-ala + UDP  (cytoplasm)
   Genes: PP_1337

5. Peptidoglycan subunit synthesis P.putida KT2440 (PPTGS_KT)
   Undecaprenyl-diphospho-N-acetylmuramoyl-(N-acetylglucosamine)-L-ala-D-glu-meso-2,6-diaminopimeloyl-D-ala-D-ala => H+ + Peptidoglycan subunit of P.putida KT2440 + Undecaprenyl diphosphate  (cytoplasm)

6. undecaprenyl-diphosphatase (UDCPDP)
   H2O + Undecaprenyl diphosphate => H+ + Phosphate + Undecaprenyl phosphate  (cytoplasm)
   Genes: PP_2862

7. UDP-N-acetylmuramoyl-L-alanyl-D-glutamyl-meso-2,6-diaminopimelate synthetase (UAAGDS), EC 6.3.2.13
   meso-2,6-Diaminoheptanedioate + ATP + UDP-N-acetylmuramoyl-L-alanyl-D-glutamate => ADP + H+ + Phosphate + UDP-N-acetylmuramoyl-L-alanyl-D-gamma-glutamyl-meso-2,6-diaminopimelate  (cytoplasm)
   Genes: PP_1332

Genes: PP_1339, PP_4346, PP_1334, PP_1332, PP_1337, PP_2862, PP_1333